One subsystem of GCF_001421785 (apachecolab/GEM-Generation-Pipeline), a genome-scale metabolic model of an organism or community that the file does not name: 19 reactions and 30 genes.
The model file names no subsystems; reactions are grouped by the subsystem or pathway that their identifiers have in BiGG, VMH, KEGG or MetaCyc, so a group may be only a fragment of its pathway.

reaction | equation | compartment | EC | gene rule | PMID
3-sulfino-alanine transaminase (irreversible) | 3-Sulfino-L-alanine + 2-Oxoglutarate + H+ ⇌ 3-Sulfinopyruvate + L-Glutamate | cytosol | 2.6.1.1 | - | -
Alanyl aminopeptidase (cys-gly) | Cys Gly + H2O → L-Cysteine + Glycine | cytosol | 3.4.11.1, 3.4.11.2, 3.4.11.23, 3.4.13.-, 3.4.13.18 | WP_056424700.1 or WP_056424841.1 or WP_056425344.1 or WP_056425387.1 or WP_056425629.1 or WP_156347115.1 or (WP_056422147.1 and WP_056424841.1 and WP_056425011.1 and WP_082441969.1) | -
Cysteine Desulfhydrase | L-Cysteine + H2O → Hydrogen sulfide + Ammonium + Pyruvate | cytosol | 4.4.1.1, 4.4.1.28, 4.4.1.8 | WP_056422750.1 or WP_056428893.1 | -
Cysteine synthase | O-Acetyl-L-serine + Hydrogen sulfide → Acetate + L-Cysteine + H+ | cytosol | 2.5.1.47, 2.5.1.65 | WP_056423961.1 or WP_056428139.1 | -
Cysteine desulfurase | L-Cysteine ⇌ L-Alanine + Sulfur | cytosol | - | WP_056424008.1 | -
Cysteine transaminase | 2-Oxoglutarate + L-Cysteine → L-Glutamate + Mercaptopyruvate | cytosol | 2.6.1.1, 2.6.1.3 | WP_056422844.1 | -
3-mercaptopyruvate sulfurtransferase | Hydrogen cyanide + Mercaptopyruvate → H+ + Pyruvate + Thiocyanate | cytosol | 2.8.1.2 | WP_082441965.1 | -
Cysteine synthase | O-Acetyl-L-serine + Hydrogen sulfide → Acetate + L-Cysteine + H+ | cytosol | 2.5.1.47, 2.5.1.65 | WP_056423961.1 | -
ASPA2 | 3-Sulfino-L-alanine + 2-Oxoglutarate + H+ → 3-Sulfinopyruvate + L-Glutamate | cytosol | - | WP_056422844.1 | -
Sulfate adenyltransferase | ATP + GTP + H2O + Sulfate → Adenosine 5'-phosphosulfate + GDP + Phosphate + Diphosphate | cytosol | 2.7.7.4 | WP_056423755.1 or (WP_056423755.1 and WP_056423757.1) | -
Adenylyl-sulfate kinase | Adenosine 5'-phosphosulfate + ATP → ADP + H+ + 3'-Phosphoadenylyl sulfate | cytosol | 2.7.1.25 | WP_056423757.1 or (WP_056423755.1 and WP_056423757.1) | -
Phosphoadenylyl-sulfate reductase (thioredoxin) | 3'-Phosphoadenylyl sulfate + Reduced thioredoxin → 2 H+ + Adenosine 3',5'-bisphosphate + Sulfite + Oxidized thioredoxin | cytosol | 1.8.4.8 | WP_056425277.1 or WP_056425489.1 or WP_235523946.1 or WP_235523949.1 or (WP_056425277.1 and WP_056425489.1) | -
3',5'-bisphosphate nucleotidase | H2O + Adenosine 3',5'-bisphosphate → AMP + Phosphate | cytosol | 3.1.3.7, 3.1.3.97 | WP_056422608.1 or WP_056423760.1 or WP_056425368.1 | -
Sulfite reductase (NADPH2) | 5 H+ + 3 Nicotinamide adenine dinucleotide phosphate - reduced + Sulfite → 3 H2O + Hydrogen sulfide + 3 Nicotinamide adenine dinucleotide phosphate | cytosol | 1.8.1.2 | WP_056425272.1 or WP_200911488.1 | -
Phosphoadenylyl-sulfate reductase (glutaredoxin) | Glutaredoxin (reduced) + 3'-Phosphoadenylyl sulfate → Glutaredoxin (oxidized) + 2 H+ + Adenosine 3',5'-bisphosphate + Sulfite | cytosol | 1.8.4.8 | WP_056425277.1 or WP_056425751.1 or WP_056425853.1 or (WP_056425277.1 and WP_056425751.1) | -
Serine O-acetyltransferase | Acetyl-CoA + L-Serine ⇌ O-Acetyl-L-serine + Coenzyme A | cytosol | 2.3.1.30 | WP_056423676.1 | -
Cysteine synthase  Thiosulfate | O-Acetyl-L-serine + Reduced thioredoxin + Thiosulfate → Acetate + L-Cysteine + H+ + Sulfite + Oxidized thioredoxin | cytosol | 2.5.1.47, 2.5.1.49, 4.2.99.8 | WP_056423961.1 | -
O-acetyl-L-serine sulfhydrylase | O-Acetyl-L-serine + Thiosulfate → Acetate + S-Sulfo-L-cysteine | cytosol | 2.5.1.47 | WP_056423961.1 | -
S-sulfo-L-cysteine sulfite lyase | 2 Reduced glutathione + S-Sulfo-L-cysteine → L-Cysteine + Oxidized glutathione + H+ + Sulfite | cytosol | - | - | -

Genes: WP_056423757.1, WP_056423755.1, WP_056423961.1, WP_056424700.1, WP_056424841.1, WP_056425344.1, WP_056425387.1, WP_056425629.1, WP_156347115.1, WP_056422147.1, WP_056425011.1, WP_082441969.1, WP_056422844.1, WP_056422608.1, WP_056423760.1, WP_056425368.1, WP_056422750.1, WP_056428893.1, WP_056424008.1, WP_056428139.1, WP_082441965.1, WP_056425277.1, WP_056425489.1, WP_235523946.1, WP_235523949.1, WP_056425751.1, WP_056425853.1, WP_056423676.1, WP_056425272.1, WP_200911488.1

Subsystem: Cysteine Metabolism